One subsystem of Path2Models BMID000000140206, a genome-scale metabolic model of Cytophaga hutchinsonii (strain ATCC 33406 / NCIMB 9469): 7 reactions and 3 genes.
The model assigns no subsystems; reactions are grouped by the KEGG pathway of their KEGG reaction, so a group may be only a fragment of its pathway. Arrows are two-way because the pipeline did not curate directions.

1. 4-carboxymethylenebut-2-en-4-olide lactonohydrolase, EC 3.1.1.45
   H2O + trans-dienelactone <-> H(+) + maleylacetate  (intracellular)
   Genes: CHU_0997

2. 4-Carboxymethylenebut-2-en-4-olide lactonohydrolase, EC 3.1.1.45
   H2O + 4-carboxylatomethylenebut-2-en-4-olide <-> H(+) + maleylacetate  (intracellular)
   Genes: CHU_0997

3. 4-carboxymethylenebut-2-en-4-olide lactonohydrolase, EC 3.1.1.45
   H2O + 2,5-dichloro-trans-dienelactone <-> H(+) + 2,5-dichloro-4-oxohex-2-enedioate(2-)  (intracellular)
   Genes: CHU_0997

4. R05511, EC 3.1.1.45
   H2O + cis-2-chloro-4-carboxylatomethylenebut-2-en-1,4-olide <-> H(+) + 2-chloromaleylacetate  (intracellular)
   Genes: CHU_0997

5. Protoanemonin lactonohydrolase, EC 3.1.1.45
   H2O + protoanemonin <-> H(+) + cis-Acetylacrylate  (intracellular)
   Genes: CHU_0997

6. 2,3,5-trichlorodienelactone lactonohydrolase, EC 3.1.1.45
   H2O + 2,3,5-Trichlorodienelactone <-> H(+) + 2,3,5-trichloromaleylacetic acid  (intracellular)
   Genes: CHU_0997

7. 2-Chloro-2,5-dihydro-5-oxofuran-2-acetate lyase (decyclizing), EC 5.5.1.7
   H(+) + 3-chloro-cis,cis-muconate(2-) <-> (2-chloro-5-oxo-2,5-dihydro-2-furyl)acetate  (intracellular)
   Genes: MetaCyc_GJ83_2145_MONOMER or MetaCyc_GJ83_2415_MONOMER

Genes: CHU_0997, MetaCyc_GJ83_2145_MONOMER, MetaCyc_GJ83_2415_MONOMER

Subsystem: Chlorocyclohexane and chlorobenzene degradation